KBase model GCF_000024325.1: Fatty acid biosynthesis
Organism: Desulfohalobium retbaense DSM 5692
29 reactions and 9 genes.
The model file names no subsystems; reactions are grouped by the subsystem or pathway that their identifiers have in BiGG, VMH, KEGG or MetaCyc, so a group may be only a fragment of its pathway.

- ATP + H2CO3 + Holo-[carboxylase] ⇌ ADP + Phosphate + H+ + Carboxybiotin-carboxyl-carrier protein in the cytosol. biotin-carboxyl-carrier-protein:carbon-dioxide ligase (ADP-forming) (EC 6.3.4.14), encoded by DRET_RS05615. KEGG R04385.
- NADH + 2 H+ + (2E)-Dodecenoyl-[acp] → NAD + Dodecanoyl-ACP in the cytosol. Dodecanoyl-[acyl-carrier protein]:malonyl-CoA C-acyltransferase(decarboxylating, oxoacyl- and enoyl-reducing) (EC 1.3.1.9, 2.3.1.86), encoded by DRET_RS09840. KEGG R04724.
- Dodecanoyl-ACP + Malonyl-acyl-carrierprotein- → CO2 + 3-oxotetradecanoyl-acp + ACP in the cytosol. dodecanoyl-[acyl-carrier-protein]:malonyl-[acyl-carrier-protein] C-acyltransferase (decarboxylating) (EC 2.3.1.179, 2.3.1.180, 2.3.1.41), encoded by DRET_RS07085 and DRET_RS07065. KEGG R04726.
- NADP + HMA ⇌ NADPH + 3-oxotetradecanoyl-acp in the cytosol. (3R)-3-Hydroxytetradecanoyl-[acyl-carrier-protein]:NADP+ oxidoreductase (EC 1.1.1.100, 2.3.1.85, 2.3.1.86), encoded by DRET_RS07070. KEGG R04566.
- CoA + H+ + hexadecanoyl-acp ⇌ Palmitoyl-CoA + ACP in the cytosol. [Acyl-carrier-protein] acetyltransferase, encoded by DRET_RS06595.
- H+ + Malonyl-CoA + ACP ⇌ CoA + Malonyl-acyl-carrierprotein- in the cytosol. Malonyl-CoA:[acyl-carrier-protein] S-malonyltransferase (EC 2.3.1.39, 2.3.1.85, 2.3.1.86), encoded by DRET_RS06595. KEGG R01626.
- Butyryl-ACP + Malonyl-acyl-carrierprotein- → CO2 + 3-Oxohexanoyl-[acp] + ACP in the cytosol. butyryl-[acyl-carrier protein]:malonyl-[acyl-carrier-protein] C-acyltransferase (decarboxylating) (EC 2.3.1.179, 2.3.1.180, 2.3.1.41), encoded by DRET_RS07085 and DRET_RS07065. KEGG R04952.
- NADP + D-3-Hydroxyhexanoyl-[acp] ⇌ NADPH + 3-Oxohexanoyl-[acp] in the cytosol. (3R)-3-Hydroxyhexanoyl-[acyl-carrier-protein]:NADP+ oxidoreductase (EC 1.1.1.100, 2.3.1.85, 2.3.1.86), encoded by DRET_RS07070. KEGG R04953.
- Acetyl-CoA + ACP ⇌ CoA + Acetyl-ACP in the cytosol. acetyl-CoA:[acyl-carrier-protein] S-acetyltransferase (EC 2.3.1.179, 2.3.1.180, 2.3.1.38), encoded by DRET_RS07085 and DRET_RS07065. KEGG R01624.
- Malonyl-acyl-carrierprotein- + Acetyl-ACP → CO2 + Acetoacetyl-ACP + ACP in the cytosol. Acyl-[acyl-carrier-protein]:malonyl-[acyl-carrier-protein] C-acyltransferase (decarboxylating) (EC 2.3.1.179, 2.3.1.180, 2.3.1.41), encoded by DRET_RS07085 and DRET_RS07065. KEGG R04355.
- NADP + (R)-3-Hydroxybutanoyl-[acyl-carrier protein] ⇌ NADPH + Acetoacetyl-ACP in the cytosol. (3R)-3-Hydroxybutanoyl-[acyl-carrier protein]:NADP+ oxidoreductase (EC 1.1.1.100, 2.3.1.85, 2.3.1.86), encoded by DRET_RS07070. KEGG R04533.
- H2O + 2 NADP + CO2 + Myristoyl-ACP + ACP → 2 NADPH + 2 H+ + Dodecanoyl-ACP + Malonyl-acyl-carrierprotein- in the cytosol. fatty-acyl-ACP synthase (n-C14:0ACP), mitochondrial, no gene assigned.
- H+ + Hexanoyl-ACP + Malonyl-acyl-carrierprotein- → CO2 + 3-oxooctanoyl-acp + ACP in the cytosol. hexanoyl-[acyl-carrier protein]:malonyl-[acyl-carrier-protein] C-acyltransferase (decarboxylating) (EC 2.3.1.179, 2.3.1.180, 2.3.1.41), encoded by DRET_RS07085 and DRET_RS07065. KEGG R04957.
- NADP + (R)-3-Hydroxyoctanoyl-[acyl-carrier protein] ⇌ NADPH + H+ + 3-oxooctanoyl-acp in the cytosol. (3R)-3-Hydroxyoctanoyl-[acyl-carrier-protein]:NADP+ oxidoreductase (EC 1.1.1.100, 2.3.1.85, 2.3.1.86), encoded by DRET_RS07070. KEGG R04536.
- Decanoyl-ACP + Malonyl-acyl-carrierprotein- → CO2 + 3-oxododecanoyl-acp + ACP in the cytosol. Decanoyl-[acyl-carrier protein]:malonyl-[acyl-carrier-protein] C-acyltransferase (decarboxylating) (EC 2.3.1.179, 2.3.1.180, 2.3.1.41), encoded by DRET_RS07085 and DRET_RS07065. KEGG R04963.
- NADP + D-3-Hydroxydodecanoyl-[acp] ⇌ NADPH + 3-oxododecanoyl-acp in the cytosol. (3R)-3-Hydroxydodecanoyl-[acyl-carrier-protein]:NADP+ oxidoreductase (EC 1.1.1.100, 2.3.1.85, 2.3.1.86), encoded by DRET_RS07070. KEGG R04964.
- Myristoyl-ACP + Malonyl-acyl-carrierprotein- → CO2 + 3-oxohexadecanoyl-acp + ACP in the cytosol. Tetradecanoyl-[acyl-carrier protein]:malonyl-[acyl-carrier-protein] C-acyltransferase (decarboxylating) (EC 2.3.1.179, 2.3.1.180, 2.3.1.41), encoded by DRET_RS07085 and DRET_RS07065. KEGG R04968.
- NADP + R-3-hydroxypalmitoyl-acyl-carrierprotein- ⇌ NADPH + 3-oxohexadecanoyl-acp in the cytosol. (3R)-3-Hydroxypalmitoyl-[acyl-carrier-protein]:NADP+ oxidoreductase (EC 1.1.1.100, 2.3.1.85, 2.3.1.86), encoded by DRET_RS07070. KEGG R04543.
- Octanoyl-ACP + Malonyl-acyl-carrierprotein- → CO2 + 3-oxodecanoyl-acp + ACP in the cytosol. Octanoyl-[acyl-carrier protein]:malonyl-[acyl-carrier-protein] C-acyltransferase (decarboxylating) (EC 2.3.1.179, 2.3.1.180, 2.3.1.41), encoded by DRET_RS07085 and DRET_RS07065. KEGG R04960.
- NADP + (R)-3-Hydroxydecanoyl-[acyl-carrier protein] ⇌ NADPH + H+ + 3-oxodecanoyl-acp in the cytosol. (3R)-3-Hydroxydecanoyl-[acyl-carrier-protein]:NADP+ oxidoreductase (EC 1.1.1.100, 2.3.1.85, 2.3.1.86), encoded by DRET_RS07070. KEGG R04534.
- NADH + 2 H+ + (2E)-Decenoyl-[acp] → NAD + Decanoyl-ACP in the cytosol. Decanoyl-[acyl-carrier protein]:malonyl-CoA C-acyltransferase(decarboxylating, oxoacyl- and enoyl-reducing) (EC 1.3.1.9, 2.3.1.86), encoded by DRET_RS09840. KEGG R04961.
- NADH + 2 H+ + But-2-enoyl-[acyl-carrier protein] → NAD + Butyryl-ACP in the cytosol. Butyryl-[acyl-carrier protein]:malonyl-CoA C-acyltransferase(decarboxylating, oxoacyl- and enoyl-reducing) (EC 1.3.1.9, 2.3.1.86), encoded by DRET_RS09840. KEGG R04429.
- NADH + H+ + (2E)-Octadecenoyl-[acp] ⇌ NAD + Stearoyl-[acyl-carrier protein] in the cytosol. rxn07579 (EC 1.3.1.-, 1.3.1.9), encoded by DRET_RS09840. KEGG R07765.
- ATP + CoA + hexadecenoate → PPi + AMP + Hexadecenoyl-CoA in the cytosol. fatty-acid--CoA ligase (hexadecenoate), peroxisomal, encoded by DRET_RS00205 and DRET_RS08805 and DRET_RS08300.
- NADH + H+ + (2E)-Octenoyl-[acp] → NAD + Octanoyl-ACP in the cytosol. Octanoyl-[acyl-carrier protein]:malonyl-CoA C-acyltransferase(decarboxylating, oxoacyl- and enoyl-reducing) (EC 1.3.1.9, 2.3.1.86), encoded by DRET_RS09840. KEGG R04958.
- ATP + CoA + Palmitate → PPi + AMP + H+ + Palmitoyl-CoA in the cytosol. Palmitate:CoA ligase (AMP-forming) (EC 6.2.1.3), encoded by DRET_RS00205 and DRET_RS08805 and DRET_RS08300. KEGG R01280.
- NADH + H+ + (2E)-Hexadecenoyl-[acp] → NAD + hexadecanoyl-acp in the cytosol. Hexadecanoyl-[acyl-carrier protein]:malonyl-CoA C-acyltransferase(decarboxylating, oxoacyl- and enoyl-reducing) (EC 1.3.1.9, 2.3.1.86), encoded by DRET_RS09840. KEGG R04969.
- NADH + 2 H+ + (2E)-Tetradecenoyl-[acp] → NAD + Myristoyl-ACP in the cytosol. Tetradecanoyl-[acyl-carrier protein]:malonyl-CoA C-acyltransferase(decarboxylating, oxoacyl- and enoyl-reducing) (EC 1.3.1.9, 2.3.1.86), encoded by DRET_RS09840. KEGG R04966.
- NADH + H+ + (2E)-Hexenoyl-[acp] → NAD + Hexanoyl-ACP in the cytosol. Hexanoyl-[acyl-carrier protein]:malonyl-CoA C-acyltransferase(decarboxylating, oxoacyl- and enoyl-reducing) (EC 1.3.1.9, 2.3.1.86), encoded by DRET_RS09840. KEGG R04955.

Genes: DRET_RS07085, DRET_RS07065, DRET_RS05615, DRET_RS09840, DRET_RS06595, DRET_RS07070, DRET_RS00205, DRET_RS08805, DRET_RS08300